Cysteine Metabolism in Escherichia coli str. K-12 substr. MG1655
Subsystem of results_no_weight_file (opencobra/cobratoolbox), a genome-scale metabolic model of Escherichia coli str. K-12 substr. MG1655. It holds 11 reactions and 22 genes.

- Cys-Gly + H2O => L-Cysteine + Glycine in the cytosol. alanyl aminopeptidase (cys-gly) (EC 3.4.11.1, 3.4.11.2, 3.4.11.23), encoded by (pepB) or (pepN) or (pepA) or (pepD).
- L-Cysteine + H2O => Hydrogen sulfide + Ammonium + Pyruvate in the cytosol. Cysteine Desulfhydrase (EC 4.4.1.1, 4.4.1.28, 4.4.1.8), encoded by (tnaA) or (metC).
- O-Acetyl-L-serine + Hydrogen sulfide => Acetate + L-Cysteine + H+ in the cytosol. cysteine synthase (EC 2.5.1.47, 2.5.1.65), encoded by (cysK) or (cysM).
- D-Cysteine + H2O => Hydrogen sulfide + Ammonium + Pyruvate in the cytosol. D-cysteine desulfhydrase (EC 4.4.1.15), encoded by dcyD.
- ATP + GTP + H2O + Sulfate => Adenosine 5'-phosphosulfate + GDP + Phosphate + Diphosphate in the cytosol. Sulfate adenyltransferase (EC 2.7.7.4), encoded by cysN and cysD.
- Adenosine 5'-phosphosulfate + ATP => ADP + H+ + 3'-Phosphoadenylyl sulfate in the cytosol. adenylyl-sulfate kinase (EC 2.7.1.25), encoded by cysC.
- 3'-Phosphoadenylyl sulfate + Reduced thioredoxin => 2 H+ + Adenosine 3',5'-bisphosphate + Sulfite + Oxidized thioredoxin in the cytosol. phosphoadenylyl-sulfate reductase (thioredoxin) (EC 1.8.4.8), encoded by (cysH) and (trxC) or (trxA) and (cysH).
- H2O + Adenosine 3',5'-bisphosphate => AMP + Phosphate in the cytosol. 3',5'-bisphosphate nucleotidase (EC 3.1.3.7, 3.1.3.97), no gene assigned.
- 5 H+ + 3 NADPH + Sulfite => 3 H2O + Hydrogen sulfide + 3 NADP+ in the cytosol. sulfite reductase (NADPH2), encoded by cysJ and cysI.
- glutaredoxin (reduced) + 3'-Phosphoadenylyl sulfate => glutaredoxin (oxidized) + 2 H+ + Adenosine 3',5'-bisphosphate + Sulfite in the cytosol. phosphoadenylyl-sulfate reductase (glutaredoxin) (EC 1.8.4.8), encoded by (cysH) and (grxC) or (cysH) and (grxA) or (cysH) and (grxD) or (cysH) and (grxB).
- Acetyl-CoA + L-Serine <=> O-Acetyl-L-serine + CoA in the cytosol. serine O-acetyltransferase (EC 2.3.1.30), encoded by cysE.

Genes: cysC, pepB, pepN, pepA, pepD, dcyD, tnaA, metC, cysK, cysM, cysH, trxC, trxA, grxC, grxA, grxD, grxB, cysN, cysD, cysE, cysJ, cysI